One subsystem of pfal_GV (Chenmengpin/computational-biology), a genome-scale metabolic model of Plasmodium falciparum 3D7: 7 reactions and 3 genes.

reaction | equation | compartment | EC | gene rule | PMID
glycine hydroxymethyltransferase, reversible, apicoplast | L-Serine + 5,6,7,8-Tetrahydrofolate <-> Glycine + H2O + 5,10-Methylenetetrahydrofolate | apicoplast | - | PF3D7_1456100 or PF3D7_1235600 | -
glycine hydroxymethyltransferase, reversible, mitochondrial | L-Serine + 5,6,7,8-Tetrahydrofolate <-> Glycine + H2O + 5,10-Methylenetetrahydrofolate | mitochondria | 2.1.2.1 | PF3D7_1235600 or PF3D7_1456100 | -
dihydrofolate reductase | 7,8-Dihydrofolate + H+ + Nicotinamideadeninedinucleotidephosphate-reduced <-> Nicotinamideadeninedinucleotidephosphate + 5,6,7,8-Tetrahydrofolate | cytosol | 1.5.1.3 | DHFR-TS [PF3D7_0417200] | -
glycine hydroxymethyltransferase, reversible | L-Serine + 5,6,7,8-Tetrahydrofolate <-> Glycine + H2O + 5,10-Methylenetetrahydrofolate | cytosol | 2.1.2.1 | PF3D7_1235600 or PF3D7_1456100 | -
5,10-methylenetetrahydrofolate reductase (NADH) | 2 H+ + 5,10-Methylenetetrahydrofolate + Nicotinamideadeninedinucleotide-reduced -> 5-Methyltetrahydrofolate + Nicotinamideadeninedinucleotide | cytosol | 1.5.1.20 | - | -
5,10-methylenetetrahydrofolatereductase (NADPH) | 2 H+ + 5,10-Methylenetetrahydrofolate + Nicotinamideadeninedinucleotidephosphate-reduced -> 5-Methyltetrahydrofolate + Nicotinamideadeninedinucleotidephosphate | cytosol | 1.5.1.20 | - | -
thymidylate synthase | dUMP + 5,10-Methylenetetrahydrofolate -> 7,8-Dihydrofolate + dTMP | cytosol | 2.1.1.45 | DHFR-TS [PF3D7_0417200] | -

Genes: DHFR-TS, PF3D7_1235600, PF3D7_1456100

Subsystem: Folate Biosynthesis